De Novo Triacylglycerol Biosynthesis TG(18:3(9Z,12Z,15Z)/20:3(8Z,11Z,14Z)/22:6(4Z,7Z,10Z,13Z,16Z,19Z)) (SMP0075930, PW076946)

Organism: Bos taurus
Category: Metabolic

Summary:
A triglyceride (TG, triacylglycerol, TAG, or triacylglyceride) is an ester derived from glycerol and three fatty acids. Triglycerides are the main constituents of body fat in humans and other animals, as well as vegetable fat. They are also present in the blood to enable the bidirectional transference of adipose fat and blood glucose from the liver, and are a major component of human skin oils (Wikipedia). De novo biosynthesis of triglycerides is also known as the phosphatidic acid pathway, and it is mainly associated with the liver and adipose tissue. All membrane-localized enzymes are coloured dark green in the image. First, dihydroxyacetone phosphate (or glycerone phosphate) from glycolysis is used by the cytosolic enzyme glycerol-3-phosphate dehydrogenase [NAD(+)] to synthesize sn-glycerol 3-phosphate. Second, the mitochondrial outer membrane enzyme glycerol-3-phosphate acyltransferase esterifies an acyl-group to the sn-1 position of sn-glycerol 3-phosphate to form 1-acyl-sn-glycerol 3-phosphate (lysophosphatidic acid or LPA). The next three steps are localized to the endoplasmic reticulum membrane. The enzyme 1-acyl-sn-glycerol-3-phosphate acyltransferase converts LPA into phosphatidic acid (1,2-diacyl-sn-glycerol 3-phosphate) by esterifying an acyl-group to the sn-2 position of the glycerol backbone. Next, magnesium-dependent phosphatidate phosphatase catalyzes the conversion of phosphatidic acid into diacylglycerol. Last, the enzyme diacylglycerol O-acyltransferase synthesizes triacylglycerol from diacylglycerol and a fatty acyl-CoA.

Steps:
1. NADH + Dihydroxyacetone phosphate + Hydrogen Ion => NAD + Glycerol 3-phosphate; enzyme: Glycerol-3-phosphate dehydrogenase [NAD(+)], cytoplasmic (GPD1)
2. alpha-Linolenoyl-CoA + Glycerol 3-phosphate => Coenzyme A + LPA(18:3(9Z,12Z,15Z)/0:0); enzyme: Dihydroxyacetone phosphate acyltransferase (GNPAT)
3. Transport: LPA(18:3(9Z,12Z,15Z)/0:0) [Mitochondrial Outer Membrane] => LPA(18:3(9Z,12Z,15Z)/0:0) [Endoplasmic Reticulum Membrane]
4. Dihomo-gamma-Linolenoyl-CoA + LPA(18:3(9Z,12Z,15Z)/0:0) => Coenzyme A + PA(18:3(9Z,12Z,15Z)/20:3(8Z,11Z,14Z)); enzyme: 1-acyl-sn-glycerol-3-phosphate acyltransferase alpha (AGPAT1)
5. Water + PA(18:3(9Z,12Z,15Z)/20:3(8Z,11Z,14Z)) => DG(18:3(9Z,12Z,15Z)/20:3(8Z,11Z,14Z)/0:0) + Phosphate; enzyme: Lipin 1 (LPIN1)
6. DG(18:3(9Z,12Z,15Z)/20:3(8Z,11Z,14Z)/0:0) + Docosahexaenoyl-CoA => Coenzyme A + TG(18:3(9Z,12Z,15Z)/20:3(8Z,11Z,14Z)/22:6(4Z,7Z,10Z,13Z,16Z,19Z)); enzyme: Diacylglycerol O-acyltransferase 1 (DGAT1)

Linked pathways:
Glycolysis via Dihydroxyacetone phosphate

Proteins:
Glycerol-3-phosphate dehydrogenase [NAD(+)], cytoplasmic (GPD1, Q5EA88); Dihydroxyacetone phosphate acyltransferase (GNPAT, A4IF87); Lipin 1 (LPIN1, E1BPE8); Diacylglycerol O-acyltransferase 1 (DGAT1, Q8MK44); 1-acyl-sn-glycerol-3-phosphate acyltransferase alpha (AGPAT1, Q95JH2)

Metabolites:
Coenzyme A; DG(18:3(9Z,12Z,15Z)/20:3(8Z,11Z,14Z)/0:0); Dihomo-gamma-Linolenoyl-CoA; Dihydroxyacetone phosphate; Docosahexaenoyl-CoA; Glycerol 3-phosphate; Hydrogen Ion; LPA(18:3(9Z,12Z,15Z)/0:0); NAD; NADH; PA(18:3(9Z,12Z,15Z)/20:3(8Z,11Z,14Z)); Phosphate; TG(18:3(9Z,12Z,15Z)/20:3(8Z,11Z,14Z)/22:6(4Z,7Z,10Z,13Z,16Z,19Z)); Water; alpha-Linolenoyl-CoA